Cofactor and Prosthetic Group Biosynthesis in an organism or community that the file does not name
Subsystem of bin61.mdl (vicru93/Community-scale-metabolic-modelling-in-AD), a genome-scale metabolic model of an organism or community that the file does not name. It holds 6 reactions and 2 genes.
The model file names no subsystems; reactions are grouped by the subsystem or pathway that their identifiers have in BiGG, VMH, KEGG or MetaCyc, so a group may be only a fragment of its pathway.

- ATP + 1-Deoxy-D-xylulose → ADP + H+ + 1-deoxy-D-xylulose5-phosphate in the cytosol. 1-Deoxy-D-xylulose kinase (EC 2.7.1.-), encoded by bin61.fa_assembly.RAST.CDS.263 and bin61.fa_assembly.RAST.CDS.263_mRNA. Rhea 27991; MetaNetX MNXR97832.
- 2-Octaprenyl-6-methoxyphenol + 3 H2O + 2 ATP + NAD → 2-Octaprenyl-6-methoxy-1,4-benzoquinol + NADH + 2 ADP + 2 Phosphate + 3 H+ in the cytosol. 2-octaprenyl-6-methoxyphenol hydroxylase (anaerobic), no gene assigned. MetaNetX MNXR138672.
- ProtoporphyrinogenIX + 3 Fumarate → Protoporphyrin + 3 Succinate in the cytosol. protoporphyrinogen oxidase (anaerobic) (EC 1.3.3.4), no gene assigned. MetaNetX MNXR103130.
- S-Adenosyl-L-methionine + 2-Demethylmenaquinone 8 → S-Adenosyl-homocysteine + H+ + Menaquinone 8 in the cytosol. S-adenosylmethione:2-demethylmenaquinone methyltransferase, no gene assigned. MetaNetX MNXR95823.
- 2-Octaprenyl3-methyl-6-methoxy- 1,4-benzoquinol + 3 H2O + 2 ATP + NAD → NADH + 2 ADP + 2 Phosphate + 3 H+ + 2-Octaprenyl-3-methyl-5-hydroxy-6-methoxy-1,4-benzoquinol in the cytosol. 2-Octaprenyl-3-methyl-6-methoxy-1,4-benzoquinol hydroxylase (anaerobic), no gene assigned. MetaNetX MNXR138670.
- 2-Octaprenylphenol + 3 H2O + 2 ATP + NAD → 2-Octaprenyl-6-hydroxyphenol + NADH + 2 ADP + 2 Phosphate + 3 H+ in the cytosol. 2-Octaprenylphenol hydroxylase (anaerobic), no gene assigned. MetaNetX MNXR102204.

Genes: bin61.fa_assembly.RAST.CDS.263, bin61.fa_assembly.RAST.CDS.263_mRNA